Organism: Homo sapiens

Associated metabolites
TG(22:0/16:0/18:1(11Z)) (PMID 2833496, 22578199); TG(22:0/16:0/18:1(9Z)) (PMID 2833496, 22578199); TG(22:0/16:0/20:1(11Z)) (PMID 2833496, 22578199); TG(22:0/16:0/20:3(5Z,8Z,11Z)) (PMID 2833496, 22578199); TG(22:0/16:0/22:1(13Z)) (PMID 2833496, 22578199); TG(22:0/16:0/24:1(15Z)) (PMID 2833496, 22578199); TG(22:0/16:0/18:2(9Z,12Z)) (PMID 2833496, 22578199); TG(22:0/16:0/18:3(6Z,9Z,12Z)) (PMID 2833496, 22578199); TG(22:0/16:0/20:2n6) (PMID 2833496, 22578199); TG(22:0/16:0/20:3n6) (PMID 2833496, 22578199); TG(22:0/16:0/20:4(5Z,8Z,11Z,14Z)) (PMID 2833496, 22578199); TG(22:0/16:0/22:2(13Z,16Z)) (PMID 2833496, 22578199); TG(22:0/16:0/22:4(7Z,10Z,13Z,16Z)) (PMID 2833496, 22578199); TG(22:0/16:0/22:5(4Z,7Z,10Z,13Z,16Z)) (PMID 2833496, 22578199); TG(22:0/16:0/18:3(9Z,12Z,15Z)) (PMID 2833496, 22578199); TG(22:0/16:0/18:4(6Z,9Z,12Z,15Z)) (PMID 2833496, 22578199); TG(22:0/16:0/20:4(8Z,11Z,14Z,17Z)) (PMID 2833496, 22578199); TG(22:0/16:0/20:5(5Z,8Z,11Z,14Z,17Z)) (PMID 2833496, 22578199); TG(22:0/16:0/22:5(7Z,10Z,13Z,16Z,19Z)) (PMID 2833496, 22578199); TG(22:0/16:0/22:6(4Z,7Z,10Z,13Z,16Z,19Z)) (PMID 2833496, 22578199); TG(22:0/16:0/O-18:0) (PMID 2833496, 22578199); TG(22:0/18:0/22:0) (PMID 2833496, 22578199); TG(22:0/18:0/24:0) (PMID 2833496, 22578199); TG(22:0/18:0/14:1(9Z)) (PMID 2833496, 22578199); TG(22:0/18:0/16:1(9Z)) (PMID 2833496, 22578199); TG(22:0/18:0/18:1(11Z)) (PMID 2833496, 22578199); TG(22:0/18:0/18:1(9Z)) (PMID 2833496, 22578199); TG(22:0/18:0/20:1(11Z)) (PMID 2833496, 22578199); TG(22:0/18:0/20:3(5Z,8Z,11Z)) (PMID 2833496, 22578199); TG(22:0/18:0/22:1(13Z)) (PMID 2833496, 22578199); TG(22:0/18:0/24:1(15Z)) (PMID 2833496, 22578199); TG(22:0/18:0/18:2(9Z,12Z)) (PMID 2833496, 22578199); TG(22:0/18:0/18:3(6Z,9Z,12Z)) (PMID 2833496, 22578199); TG(22:0/18:0/20:2n6) (PMID 2833496, 22578199); TG(22:0/18:0/20:3n6) (PMID 2833496, 22578199); TG(22:0/18:0/20:4(5Z,8Z,11Z,14Z)) (PMID 2833496, 22578199); TG(22:0/18:0/22:2(13Z,16Z)) (PMID 2833496, 22578199); TG(22:0/18:0/22:4(7Z,10Z,13Z,16Z)) (PMID 2833496, 22578199); TG(22:0/18:0/22:5(4Z,7Z,10Z,13Z,16Z)) (PMID 2833496, 22578199); TG(22:0/18:0/18:3(9Z,12Z,15Z)) (PMID 2833496, 22578199); TG(22:0/18:0/18:4(6Z,9Z,12Z,15Z)) (PMID 2833496, 22578199); TG(22:0/18:0/20:4(8Z,11Z,14Z,17Z)) (PMID 2833496, 22578199); TG(22:0/18:0/20:5(5Z,8Z,11Z,14Z,17Z)) (PMID 2833496, 22578199); TG(22:0/18:0/22:5(7Z,10Z,13Z,16Z,19Z)) (PMID 2833496, 22578199); TG(22:0/18:0/22:6(4Z,7Z,10Z,13Z,16Z,19Z)) (PMID 2833496, 22578199); TG(22:0/18:0/O-18:0) (PMID 2833496, 22578199); TG(22:0/20:0/22:0) (PMID 2833496, 22578199); TG(22:0/20:0/24:0) (PMID 2833496, 22578199); TG(22:0/20:0/14:1(9Z)) (PMID 2833496, 22578199); TG(22:0/20:0/16:1(9Z)) (PMID 2833496, 22578199); TG(22:0/20:0/18:1(11Z)) (PMID 2833496, 22578199); TG(22:0/20:0/18:1(9Z)) (PMID 2833496, 22578199); TG(22:0/20:0/20:1(11Z)) (PMID 2833496, 22578199); TG(22:0/20:0/20:3(5Z,8Z,11Z)) (PMID 2833496, 22578199); TG(22:0/20:0/22:1(13Z)) (PMID 2833496, 22578199); TG(22:0/20:0/24:1(15Z)) (PMID 2833496, 22578199); TG(22:0/20:0/18:2(9Z,12Z)) (PMID 2833496, 22578199); TG(22:0/20:0/18:3(6Z,9Z,12Z)) (PMID 2833496, 22578199); TG(22:0/20:0/20:2n6) (PMID 2833496, 22578199); TG(22:0/20:0/20:3n6) (PMID 2833496, 22578199); TG(22:0/20:0/20:4(5Z,8Z,11Z,14Z)) (PMID 2833496, 22578199); TG(22:0/20:0/22:2(13Z,16Z)) (PMID 2833496, 22578199); TG(22:0/20:0/22:4(7Z,10Z,13Z,16Z)) (PMID 2833496, 22578199); TG(22:0/20:0/22:5(4Z,7Z,10Z,13Z,16Z)) (PMID 2833496, 22578199); TG(22:0/20:0/18:3(9Z,12Z,15Z)) (PMID 2833496, 22578199); TG(22:0/20:0/18:4(6Z,9Z,12Z,15Z)) (PMID 2833496, 22578199); TG(22:0/20:0/20:4(8Z,11Z,14Z,17Z)) (PMID 2833496, 22578199); TG(22:0/20:0/20:5(5Z,8Z,11Z,14Z,17Z)) (PMID 2833496, 22578199); TG(22:0/20:0/22:5(7Z,10Z,13Z,16Z,19Z)) (PMID 2833496, 22578199); TG(22:0/20:0/22:6(4Z,7Z,10Z,13Z,16Z,19Z)) (PMID 2833496, 22578199); TG(22:0/20:0/O-18:0) (PMID 2833496, 22578199); TG(22:0/22:0/22:0) (PMID 2833496, 22578199); TG(22:0/22:0/24:0) (PMID 2833496, 22578199); TG(22:0/22:0/14:1(9Z)) (PMID 2833496, 22578199); TG(22:0/22:0/16:1(9Z)) (PMID 2833496, 22578199); TG(22:0/22:0/18:1(11Z)) (PMID 2833496, 22578199); TG(22:0/22:0/18:1(9Z)) (PMID 2833496, 22578199); TG(22:0/22:0/20:1(11Z)) (PMID 2833496, 22578199); TG(22:0/22:0/20:3(5Z,8Z,11Z)) (PMID 2833496, 22578199); TG(22:0/22:0/22:1(13Z)) (PMID 2833496, 22578199); TG(22:0/22:0/24:1(15Z)) (PMID 2833496, 22578199); TG(22:0/22:0/18:2(9Z,12Z)) (PMID 2833496, 22578199); TG(22:0/22:0/18:3(6Z,9Z,12Z)) (PMID 2833496, 22578199); TG(22:0/22:0/20:2n6) (PMID 2833496, 22578199); TG(22:0/22:0/20:3n6) (PMID 2833496, 22578199); TG(22:0/22:0/20:4(5Z,8Z,11Z,14Z)) (PMID 2833496, 22578199); TG(22:0/22:0/22:2(13Z,16Z)) (PMID 2833496, 22578199); TG(22:0/22:0/22:4(7Z,10Z,13Z,16Z)) (PMID 2833496, 22578199); TG(22:0/22:0/22:5(4Z,7Z,10Z,13Z,16Z)) (PMID 2833496, 22578199); TG(22:0/22:0/18:3(9Z,12Z,15Z)) (PMID 2833496, 22578199); TG(22:0/22:0/18:4(6Z,9Z,12Z,15Z)) (PMID 2833496, 22578199); TG(22:0/22:0/20:4(8Z,11Z,14Z,17Z)) (PMID 2833496, 22578199); TG(22:0/22:0/20:5(5Z,8Z,11Z,14Z,17Z)) (PMID 2833496, 22578199); TG(22:0/22:0/22:5(7Z,10Z,13Z,16Z,19Z)) (PMID 2833496, 22578199); TG(22:0/22:0/22:6(4Z,7Z,10Z,13Z,16Z,19Z)) (PMID 2833496, 22578199); TG(22:0/22:0/O-18:0) (PMID 2833496, 22578199); TG(22:0/24:0/22:0) (PMID 2833496, 22578199); TG(22:0/24:0/24:0) (PMID 2833496, 22578199); TG(22:0/24:0/14:1(9Z)) (PMID 2833496, 22578199); TG(22:0/24:0/16:1(9Z)) (PMID 2833496, 22578199); TG(22:0/24:0/18:1(11Z)) (PMID 2833496, 22578199); TG(22:0/24:0/18:1(9Z)) (PMID 2833496, 22578199); TG(22:0/24:0/20:1(11Z)) (PMID 2833496, 22578199); TG(22:0/24:0/20:3(5Z,8Z,11Z)) (PMID 2833496, 22578199); TG(22:0/24:0/22:1(13Z)) (PMID 2833496, 22578199); TG(22:0/24:0/24:1(15Z)) (PMID 2833496, 22578199); TG(22:0/24:0/18:2(9Z,12Z)) (PMID 2833496, 22578199); TG(22:0/24:0/18:3(6Z,9Z,12Z)) (PMID 2833496, 22578199); TG(22:0/24:0/20:2n6) (PMID 2833496, 22578199); TG(22:0/24:0/20:3n6) (PMID 2833496, 22578199); TG(22:0/24:0/20:4(5Z,8Z,11Z,14Z)) (PMID 2833496, 22578199); TG(22:0/24:0/22:2(13Z,16Z)) (PMID 2833496, 22578199); TG(22:0/24:0/22:4(7Z,10Z,13Z,16Z)) (PMID 2833496, 22578199); TG(22:0/24:0/22:5(4Z,7Z,10Z,13Z,16Z)) (PMID 2833496, 22578199); TG(22:0/24:0/18:3(9Z,12Z,15Z)) (PMID 2833496, 22578199); TG(22:0/24:0/18:4(6Z,9Z,12Z,15Z)) (PMID 2833496, 22578199); TG(22:0/24:0/20:4(8Z,11Z,14Z,17Z)) (PMID 2833496, 22578199); TG(22:0/24:0/20:5(5Z,8Z,11Z,14Z,17Z)) (PMID 2833496, 22578199); TG(22:0/24:0/22:5(7Z,10Z,13Z,16Z,19Z)) (PMID 2833496, 22578199); TG(22:0/24:0/22:6(4Z,7Z,10Z,13Z,16Z,19Z)) (PMID 2833496, 22578199); TG(22:0/24:0/O-18:0) (PMID 2833496, 22578199); TG(22:0/14:1(9Z)/22:0) (PMID 2833496, 22578199); TG(22:0/14:1(9Z)/24:0) (PMID 2833496, 22578199); TG(22:0/14:1(9Z)/14:1(9Z)) (PMID 2833496, 22578199); TG(22:0/14:1(9Z)/16:1(9Z)) (PMID 2833496, 22578199); TG(22:0/14:1(9Z)/18:1(11Z)) (PMID 2833496, 22578199); TG(22:0/14:1(9Z)/18:1(9Z)) (PMID 2833496, 22578199); TG(22:0/14:1(9Z)/20:1(11Z)) (PMID 2833496, 22578199); TG(22:0/14:1(9Z)/20:3(5Z,8Z,11Z)) (PMID 2833496, 22578199); TG(22:0/14:1(9Z)/22:1(13Z)) (PMID 2833496, 22578199); TG(22:0/14:1(9Z)/24:1(15Z)) (PMID 2833496, 22578199); TG(22:0/14:1(9Z)/18:2(9Z,12Z)) (PMID 2833496, 22578199); TG(22:0/14:1(9Z)/18:3(6Z,9Z,12Z)) (PMID 2833496, 22578199); TG(22:0/14:1(9Z)/20:2n6) (PMID 2833496, 22578199); TG(22:0/14:1(9Z)/20:3n6) (PMID 2833496, 22578199); TG(22:0/14:1(9Z)/20:4(5Z,8Z,11Z,14Z)) (PMID 2833496, 22578199); TG(22:0/14:1(9Z)/22:2(13Z,16Z)) (PMID 2833496, 22578199); TG(22:0/14:1(9Z)/22:4(7Z,10Z,13Z,16Z)) (PMID 2833496, 22578199); TG(22:0/14:1(9Z)/22:5(4Z,7Z,10Z,13Z,16Z)) (PMID 2833496, 22578199); TG(22:0/14:1(9Z)/18:3(9Z,12Z,15Z)) (PMID 2833496, 22578199); TG(22:0/14:1(9Z)/18:4(6Z,9Z,12Z,15Z)) (PMID 2833496, 22578199); TG(22:0/14:1(9Z)/20:4(8Z,11Z,14Z,17Z)) (PMID 2833496, 22578199); TG(22:0/14:1(9Z)/20:5(5Z,8Z,11Z,14Z,17Z)) (PMID 2833496, 22578199); TG(22:0/14:1(9Z)/22:5(7Z,10Z,13Z,16Z,19Z)) (PMID 2833496, 22578199); TG(22:0/14:1(9Z)/22:6(4Z,7Z,10Z,13Z,16Z,19Z)) (PMID 2833496, 22578199); TG(22:0/14:1(9Z)/O-18:0) (PMID 2833496, 22578199); TG(22:0/16:1(9Z)/22:0) (PMID 2833496, 22578199); TG(22:0/16:1(9Z)/24:0) (PMID 2833496, 22578199); TG(22:0/16:1(9Z)/14:1(9Z)) (PMID 2833496, 22578199); TG(22:0/16:1(9Z)/16:1(9Z)) (PMID 2833496, 22578199); TG(22:0/16:1(9Z)/18:1(11Z)) (PMID 2833496, 22578199); TG(22:0/16:1(9Z)/18:1(9Z)) (PMID 2833496, 22578199); TG(22:0/16:1(9Z)/20:1(11Z)) (PMID 2833496, 22578199); TG(22:0/16:1(9Z)/20:3(5Z,8Z,11Z)) (PMID 2833496, 22578199); TG(22:0/16:1(9Z)/22:1(13Z)) (PMID 2833496, 22578199); TG(22:0/16:1(9Z)/24:1(15Z)) (PMID 2833496, 22578199); TG(22:0/16:1(9Z)/18:2(9Z,12Z)) (PMID 2833496, 22578199); TG(22:0/16:1(9Z)/18:3(6Z,9Z,12Z)) (PMID 2833496, 22578199); TG(22:0/16:1(9Z)/20:2n6) (PMID 2833496, 22578199); TG(22:0/16:1(9Z)/20:3n6) (PMID 2833496, 22578199); TG(22:0/16:1(9Z)/20:4(5Z,8Z,11Z,14Z)) (PMID 2833496, 22578199); TG(22:0/16:1(9Z)/22:2(13Z,16Z)) (PMID 2833496, 22578199); TG(22:0/16:1(9Z)/22:4(7Z,10Z,13Z,16Z)) (PMID 2833496, 22578199); TG(22:0/16:1(9Z)/22:5(4Z,7Z,10Z,13Z,16Z)) (PMID 2833496, 22578199); TG(22:0/16:1(9Z)/18:3(9Z,12Z,15Z)) (PMID 2833496, 22578199); TG(22:0/16:1(9Z)/18:4(6Z,9Z,12Z,15Z)) (PMID 2833496, 22578199); TG(22:0/16:1(9Z)/20:4(8Z,11Z,14Z,17Z)) (PMID 2833496, 22578199); TG(22:0/16:1(9Z)/20:5(5Z,8Z,11Z,14Z,17Z)) (PMID 2833496, 22578199); TG(22:0/16:1(9Z)/22:5(7Z,10Z,13Z,16Z,19Z)) (PMID 2833496, 22578199); TG(22:0/16:1(9Z)/22:6(4Z,7Z,10Z,13Z,16Z,19Z)) (PMID 2833496, 22578199); TG(22:0/16:1(9Z)/O-18:0) (PMID 2833496, 22578199); TG(22:0/18:1(11Z)/22:0) (PMID 2833496, 22578199); TG(22:0/18:1(11Z)/24:0) (PMID 2833496, 22578199); TG(22:0/18:1(11Z)/14:1(9Z)) (PMID 2833496, 22578199); TG(22:0/18:1(11Z)/16:1(9Z)) (PMID 2833496, 22578199); TG(22:0/18:1(11Z)/18:1(11Z)) (PMID 2833496, 22578199); TG(22:0/18:1(11Z)/18:1(9Z)) (PMID 2833496, 22578199); TG(22:0/18:1(11Z)/20:1(11Z)) (PMID 2833496, 22578199); TG(22:0/18:1(11Z)/20:3(5Z,8Z,11Z)) (PMID 2833496, 22578199); TG(22:0/18:1(11Z)/22:1(13Z)) (PMID 2833496, 22578199); TG(22:0/18:1(11Z)/24:1(15Z)) (PMID 2833496, 22578199); TG(22:0/18:1(11Z)/18:2(9Z,12Z)) (PMID 2833496, 22578199); TG(22:0/18:1(11Z)/18:3(6Z,9Z,12Z)) (PMID 2833496, 22578199); TG(22:0/18:1(11Z)/20:2n6) (PMID 2833496, 22578199); TG(22:0/18:1(11Z)/20:3n6) (PMID 2833496, 22578199); TG(22:0/18:1(11Z)/20:4(5Z,8Z,11Z,14Z)) (PMID 2833496, 22578199); TG(22:0/18:1(11Z)/22:2(13Z,16Z)) (PMID 2833496, 22578199); TG(22:0/18:1(11Z)/22:4(7Z,10Z,13Z,16Z)) (PMID 2833496, 22578199); TG(22:0/18:1(11Z)/22:5(4Z,7Z,10Z,13Z,16Z)) (PMID 2833496, 22578199); TG(22:0/18:1(11Z)/18:3(9Z,12Z,15Z)) (PMID 2833496, 22578199); TG(22:0/18:1(11Z)/18:4(6Z,9Z,12Z,15Z)) (PMID 2833496, 22578199); TG(22:0/18:1(11Z)/20:4(8Z,11Z,14Z,17Z)) (PMID 2833496, 22578199); TG(22:0/18:1(11Z)/20:5(5Z,8Z,11Z,14Z,17Z)) (PMID 2833496, 22578199); TG(22:0/18:1(11Z)/22:5(7Z,10Z,13Z,16Z,19Z)) (PMID 2833496, 22578199); TG(22:0/18:1(11Z)/22:6(4Z,7Z,10Z,13Z,16Z,19Z)) (PMID 2833496, 22578199); TG(22:0/18:1(11Z)/O-18:0) (PMID 2833496, 22578199); TG(22:0/18:1(9Z)/22:0) (PMID 2833496, 22578199); TG(22:0/18:1(9Z)/24:0) (PMID 2833496, 22578199); TG(22:0/18:1(9Z)/14:1(9Z)) (PMID 2833496, 22578199); TG(22:0/18:1(9Z)/16:1(9Z)) (PMID 2833496, 22578199); TG(22:0/18:1(9Z)/18:1(11Z)) (PMID 2833496, 22578199); TG(22:0/18:1(9Z)/18:1(9Z)) (PMID 2833496, 22578199); TG(22:0/18:1(9Z)/20:1(11Z)) (PMID 2833496, 22578199); TG(22:0/18:1(9Z)/20:3(5Z,8Z,11Z)) (PMID 2833496, 22578199); TG(22:0/18:1(9Z)/22:1(13Z)) (PMID 2833496, 22578199); TG(22:0/18:1(9Z)/24:1(15Z)) (PMID 2833496, 22578199); TG(22:0/18:1(9Z)/18:2(9Z,12Z)) (PMID 2833496, 22578199); TG(22:0/18:1(9Z)/18:3(6Z,9Z,12Z)) (PMID 2833496, 22578199); TG(22:0/18:1(9Z)/20:2n6) (PMID 2833496, 22578199); TG(22:0/18:1(9Z)/20:3n6) (PMID 2833496, 22578199); TG(22:0/18:1(9Z)/20:4(5Z,8Z,11Z,14Z)) (PMID 2833496, 22578199); TG(22:0/18:1(9Z)/22:2(13Z,16Z)) (PMID 2833496, 22578199); TG(22:0/18:1(9Z)/22:4(7Z,10Z,13Z,16Z)) (PMID 2833496, 22578199); TG(22:0/18:1(9Z)/22:5(4Z,7Z,10Z,13Z,16Z)) (PMID 2833496, 22578199); TG(22:0/18:1(9Z)/18:3(9Z,12Z,15Z)) (PMID 2833496, 22578199); TG(22:0/18:1(9Z)/18:4(6Z,9Z,12Z,15Z)) (PMID 2833496, 22578199); TG(22:0/18:1(9Z)/20:4(8Z,11Z,14Z,17Z)) (PMID 2833496, 22578199); TG(22:0/18:1(9Z)/20:5(5Z,8Z,11Z,14Z,17Z)) (PMID 2833496, 22578199); TG(22:0/18:1(9Z)/22:5(7Z,10Z,13Z,16Z,19Z)) (PMID 2833496, 22578199); TG(22:0/18:1(9Z)/22:6(4Z,7Z,10Z,13Z,16Z,19Z)) (PMID 2833496, 22578199); TG(22:0/18:1(9Z)/O-18:0) (PMID 2833496, 22578199); TG(22:0/20:1(11Z)/22:0) (PMID 2833496, 22578199); TG(22:0/20:1(11Z)/24:0) (PMID 2833496, 22578199); TG(22:0/20:1(11Z)/14:1(9Z)) (PMID 2833496, 22578199); TG(22:0/20:1(11Z)/16:1(9Z)) (PMID 2833496, 22578199); TG(22:0/20:1(11Z)/18:1(11Z)) (PMID 2833496, 22578199); TG(22:0/20:1(11Z)/18:1(9Z)) (PMID 2833496, 22578199); TG(22:0/20:1(11Z)/20:1(11Z)) (PMID 2833496, 22578199); TG(22:0/20:1(11Z)/20:3(5Z,8Z,11Z)) (PMID 2833496, 22578199); TG(22:0/20:1(11Z)/22:1(13Z)) (PMID 2833496, 22578199); TG(22:0/20:1(11Z)/24:1(15Z)) (PMID 2833496, 22578199); TG(22:0/20:1(11Z)/18:2(9Z,12Z)) (PMID 2833496, 22578199); TG(22:0/20:1(11Z)/18:3(6Z,9Z,12Z)) (PMID 2833496, 22578199); TG(22:0/20:1(11Z)/20:2n6) (PMID 2833496, 22578199); TG(22:0/20:1(11Z)/20:3n6) (PMID 2833496, 22578199); TG(22:0/20:1(11Z)/20:4(5Z,8Z,11Z,14Z)) (PMID 2833496, 22578199); TG(22:0/20:1(11Z)/22:2(13Z,16Z)) (PMID 2833496, 22578199); TG(22:0/20:1(11Z)/22:4(7Z,10Z,13Z,16Z)) (PMID 2833496, 22578199); TG(22:0/20:1(11Z)/22:5(4Z,7Z,10Z,13Z,16Z)) (PMID 2833496, 22578199); TG(22:0/20:1(11Z)/18:3(9Z,12Z,15Z)) (PMID 2833496, 22578199); TG(22:0/20:1(11Z)/18:4(6Z,9Z,12Z,15Z)) (PMID 2833496, 22578199); TG(22:0/20:1(11Z)/20:4(8Z,11Z,14Z,17Z)) (PMID 2833496, 22578199); TG(22:0/20:1(11Z)/20:5(5Z,8Z,11Z,14Z,17Z)) (PMID 2833496, 22578199); TG(22:0/20:1(11Z)/22:5(7Z,10Z,13Z,16Z,19Z)) (PMID 2833496, 22578199); TG(22:0/20:1(11Z)/22:6(4Z,7Z,10Z,13Z,16Z,19Z)) (PMID 2833496, 22578199); TG(22:0/20:1(11Z)/O-18:0) (PMID 2833496, 22578199); TG(22:0/20:3(5Z,8Z,11Z)/22:0) (PMID 2833496, 22578199); TG(22:0/20:3(5Z,8Z,11Z)/24:0) (PMID 2833496, 22578199); TG(22:0/20:3(5Z,8Z,11Z)/14:1(9Z)) (PMID 2833496, 22578199); TG(22:0/20:3(5Z,8Z,11Z)/16:1(9Z)) (PMID 2833496, 22578199); TG(22:0/20:3(5Z,8Z,11Z)/18:1(11Z)) (PMID 2833496, 22578199); TG(22:0/20:3(5Z,8Z,11Z)/18:1(9Z)) (PMID 2833496, 22578199); TG(22:0/20:3(5Z,8Z,11Z)/20:1(11Z)) (PMID 2833496, 22578199); TG(22:0/20:3(5Z,8Z,11Z)/20:3(5Z,8Z,11Z)) (PMID 2833496, 22578199); TG(22:0/20:3(5Z,8Z,11Z)/22:1(13Z)) (PMID 2833496, 22578199); TG(22:0/20:3(5Z,8Z,11Z)/24:1(15Z)) (PMID 2833496, 22578199); TG(22:0/20:3(5Z,8Z,11Z)/18:2(9Z,12Z)) (PMID 2833496, 22578199); TG(22:0/20:3(5Z,8Z,11Z)/18:3(6Z,9Z,12Z)) (PMID 2833496, 22578199); TG(22:0/20:3(5Z,8Z,11Z)/20:2n6) (PMID 2833496, 22578199); TG(22:0/20:3(5Z,8Z,11Z)/20:3n6) (PMID 2833496, 22578199); TG(22:0/20:3(5Z,8Z,11Z)/20:4(5Z,8Z,11Z,14Z)) (PMID 2833496, 22578199); TG(22:0/20:3(5Z,8Z,11Z)/22:2(13Z,16Z)) (PMID 2833496, 22578199); TG(22:0/20:3(5Z,8Z,11Z)/22:4(7Z,10Z,13Z,16Z)) (PMID 2833496, 22578199); TG(22:0/20:3(5Z,8Z,11Z)/22:5(4Z,7Z,10Z,13Z,16Z)) (PMID 2833496, 22578199); TG(22:0/20:3(5Z,8Z,11Z)/18:3(9Z,12Z,15Z)) (PMID 2833496, 22578199); TG(22:0/20:3(5Z,8Z,11Z)/18:4(6Z,9Z,12Z,15Z)) (PMID 2833496, 22578199); TG(22:0/20:3(5Z,8Z,11Z)/20:4(8Z,11Z,14Z,17Z)) (PMID 2833496, 22578199); TG(22:0/20:3(5Z,8Z,11Z)/20:5(5Z,8Z,11Z,14Z,17Z)) (PMID 2833496, 22578199); TG(22:0/20:3(5Z,8Z,11Z)/22:5(7Z,10Z,13Z,16Z,19Z)) (PMID 2833496, 22578199); TG(22:0/20:3(5Z,8Z,11Z)/22:6(4Z,7Z,10Z,13Z,16Z,19Z)) (PMID 2833496, 22578199); TG(22:0/20:3(5Z,8Z,11Z)/O-18:0) (PMID 2833496, 22578199); TG(22:0/22:1(13Z)/22:0) (PMID 2833496, 22578199); TG(22:0/22:1(13Z)/24:0) (PMID 2833496, 22578199); TG(22:0/22:1(13Z)/14:1(9Z)) (PMID 2833496, 22578199); TG(22:0/22:1(13Z)/16:1(9Z)) (PMID 2833496, 22578199); TG(22:0/22:1(13Z)/18:1(11Z)) (PMID 2833496, 22578199); TG(22:0/22:1(13Z)/18:1(9Z)) (PMID 2833496, 22578199); TG(22:0/22:1(13Z)/20:1(11Z)) (PMID 2833496, 22578199); TG(22:0/22:1(13Z)/20:3(5Z,8Z,11Z)) (PMID 2833496, 22578199); TG(22:0/22:1(13Z)/22:1(13Z)) (PMID 2833496, 22578199); TG(22:0/22:1(13Z)/24:1(15Z)) (PMID 2833496, 22578199); TG(22:0/22:1(13Z)/18:2(9Z,12Z)) (PMID 2833496, 22578199); TG(22:0/22:1(13Z)/18:3(6Z,9Z,12Z)) (PMID 2833496, 22578199); TG(22:0/22:1(13Z)/20:2n6) (PMID 2833496, 22578199); TG(22:0/22:1(13Z)/20:3n6) (PMID 2833496, 22578199); TG(22:0/22:1(13Z)/20:4(5Z,8Z,11Z,14Z)) (PMID 2833496, 22578199); TG(22:0/22:1(13Z)/22:2(13Z,16Z)) (PMID 2833496, 22578199); TG(22:0/22:1(13Z)/22:4(7Z,10Z,13Z,16Z)) (PMID 2833496, 22578199); TG(22:0/22:1(13Z)/22:5(4Z,7Z,10Z,13Z,16Z)) (PMID 2833496, 22578199); TG(22:0/22:1(13Z)/18:3(9Z,12Z,15Z)) (PMID 2833496, 22578199); TG(22:0/22:1(13Z)/18:4(6Z,9Z,12Z,15Z)) (PMID 2833496, 22578199); TG(22:0/22:1(13Z)/20:4(8Z,11Z,14Z,17Z)) (PMID 2833496, 22578199); TG(22:0/22:1(13Z)/20:5(5Z,8Z,11Z,14Z,17Z)) (PMID 2833496, 22578199); TG(22:0/22:1(13Z)/22:5(7Z,10Z,13Z,16Z,19Z)) (PMID 2833496, 22578199); TG(22:0/22:1(13Z)/22:6(4Z,7Z,10Z,13Z,16Z,19Z)) (PMID 2833496, 22578199); TG(22:0/22:1(13Z)/O-18:0) (PMID 2833496, 22578199); TG(22:0/24:1(15Z)/22:0) (PMID 2833496, 22578199); TG(22:0/24:1(15Z)/24:0) (PMID 2833496, 22578199); TG(22:0/24:1(15Z)/14:1(9Z)) (PMID 2833496, 22578199); TG(22:0/24:1(15Z)/16:1(9Z)) (PMID 2833496, 22578199); TG(22:0/24:1(15Z)/18:1(11Z)) (PMID 2833496, 22578199); TG(22:0/24:1(15Z)/18:1(9Z)) (PMID 2833496, 22578199); TG(22:0/24:1(15Z)/20:1(11Z)) (PMID 2833496, 22578199); TG(22:0/24:1(15Z)/20:3(5Z,8Z,11Z)) (PMID 2833496, 22578199); TG(22:0/24:1(15Z)/22:1(13Z)) (PMID 2833496, 22578199); TG(22:0/24:1(15Z)/24:1(15Z)) (PMID 2833496, 22578199); TG(22:0/24:1(15Z)/18:2(9Z,12Z)) (PMID 2833496, 22578199); TG(22:0/24:1(15Z)/18:3(6Z,9Z,12Z)) (PMID 2833496, 22578199); TG(22:0/24:1(15Z)/20:2n6) (PMID 2833496, 22578199); TG(22:0/24:1(15Z)/20:3n6) (PMID 2833496, 22578199); TG(22:0/24:1(15Z)/20:4(5Z,8Z,11Z,14Z)) (PMID 2833496, 22578199); TG(22:0/24:1(15Z)/22:2(13Z,16Z)) (PMID 2833496, 22578199); TG(22:0/24:1(15Z)/22:4(7Z,10Z,13Z,16Z)) (PMID 2833496, 22578199); TG(22:0/24:1(15Z)/22:5(4Z,7Z,10Z,13Z,16Z)) (PMID 2833496, 22578199); TG(22:0/24:1(15Z)/18:3(9Z,12Z,15Z)) (PMID 2833496, 22578199); TG(22:0/24:1(15Z)/18:4(6Z,9Z,12Z,15Z)) (PMID 2833496, 22578199); TG(22:0/24:1(15Z)/20:4(8Z,11Z,14Z,17Z)) (PMID 2833496, 22578199); TG(22:0/24:1(15Z)/20:5(5Z,8Z,11Z,14Z,17Z)) (PMID 2833496, 22578199); TG(22:0/24:1(15Z)/22:5(7Z,10Z,13Z,16Z,19Z)) (PMID 2833496, 22578199); TG(22:0/24:1(15Z)/22:6(4Z,7Z,10Z,13Z,16Z,19Z)) (PMID 2833496, 22578199); TG(22:0/24:1(15Z)/O-18:0) (PMID 2833496, 22578199); TG(22:0/18:2(9Z,12Z)/22:0) (PMID 2833496, 22578199); TG(22:0/18:2(9Z,12Z)/24:0) (PMID 2833496, 22578199); TG(22:0/18:2(9Z,12Z)/14:1(9Z)) (PMID 2833496, 22578199); TG(22:0/18:2(9Z,12Z)/16:1(9Z)) (PMID 2833496, 22578199); TG(22:0/18:2(9Z,12Z)/18:1(11Z)) (PMID 2833496, 22578199); TG(22:0/18:2(9Z,12Z)/18:1(9Z)) (PMID 2833496, 22578199); TG(22:0/18:2(9Z,12Z)/20:1(11Z)) (PMID 2833496, 22578199); TG(22:0/18:2(9Z,12Z)/20:3(5Z,8Z,11Z)) (PMID 2833496, 22578199); TG(22:0/18:2(9Z,12Z)/22:1(13Z)) (PMID 2833496, 22578199); TG(22:0/18:2(9Z,12Z)/24:1(15Z)) (PMID 2833496, 22578199); TG(22:0/18:2(9Z,12Z)/18:2(9Z,12Z)) (PMID 2833496, 22578199); TG(22:0/18:2(9Z,12Z)/18:3(6Z,9Z,12Z)) (PMID 2833496, 22578199); TG(22:0/18:2(9Z,12Z)/20:2n6) (PMID 2833496, 22578199); TG(22:0/18:2(9Z,12Z)/20:3n6) (PMID 2833496, 22578199); TG(22:0/18:2(9Z,12Z)/20:4(5Z,8Z,11Z,14Z)) (PMID 2833496, 22578199); TG(22:0/18:2(9Z,12Z)/22:2(13Z,16Z)) (PMID 2833496, 22578199); TG(22:0/18:2(9Z,12Z)/22:4(7Z,10Z,13Z,16Z)) (PMID 2833496, 22578199); TG(22:0/18:2(9Z,12Z)/22:5(4Z,7Z,10Z,13Z,16Z)) (PMID 2833496, 22578199); TG(22:0/18:2(9Z,12Z)/18:3(9Z,12Z,15Z)) (PMID 2833496, 22578199); TG(22:0/18:2(9Z,12Z)/18:4(6Z,9Z,12Z,15Z)) (PMID 2833496, 22578199); TG(22:0/18:2(9Z,12Z)/20:4(8Z,11Z,14Z,17Z)) (PMID 2833496, 22578199); TG(22:0/18:2(9Z,12Z)/20:5(5Z,8Z,11Z,14Z,17Z)) (PMID 2833496, 22578199); TG(22:0/18:2(9Z,12Z)/22:5(7Z,10Z,13Z,16Z,19Z)) (PMID 2833496, 22578199); TG(22:0/18:2(9Z,12Z)/22:6(4Z,7Z,10Z,13Z,16Z,19Z)) (PMID 2833496, 22578199); TG(22:0/18:2(9Z,12Z)/O-18:0) (PMID 2833496, 22578199); TG(22:0/18:3(6Z,9Z,12Z)/22:0) (PMID 2833496, 22578199); TG(22:0/18:3(6Z,9Z,12Z)/24:0) (PMID 2833496, 22578199); TG(22:0/18:3(6Z,9Z,12Z)/14:1(9Z)) (PMID 2833496, 22578199); TG(22:0/18:3(6Z,9Z,12Z)/16:1(9Z)) (PMID 2833496, 22578199); TG(22:0/18:3(6Z,9Z,12Z)/18:1(11Z)) (PMID 2833496, 22578199); TG(22:0/18:3(6Z,9Z,12Z)/18:1(9Z)) (PMID 2833496, 22578199); TG(22:0/18:3(6Z,9Z,12Z)/20:1(11Z)) (PMID 2833496, 22578199); TG(22:0/18:3(6Z,9Z,12Z)/20:3(5Z,8Z,11Z)) (PMID 2833496, 22578199); TG(22:0/18:3(6Z,9Z,12Z)/22:1(13Z)) (PMID 2833496, 22578199); TG(22:0/18:3(6Z,9Z,12Z)/24:1(15Z)) (PMID 2833496, 22578199); TG(22:0/18:3(6Z,9Z,12Z)/18:2(9Z,12Z)) (PMID 2833496, 22578199); TG(22:0/18:3(6Z,9Z,12Z)/18:3(6Z,9Z,12Z)) (PMID 2833496, 22578199); TG(22:0/18:3(6Z,9Z,12Z)/20:2n6) (PMID 2833496, 22578199); TG(22:0/18:3(6Z,9Z,12Z)/20:3n6) (PMID 2833496, 22578199); TG(22:0/18:3(6Z,9Z,12Z)/20:4(5Z,8Z,11Z,14Z)) (PMID 2833496, 22578199); TG(22:0/18:3(6Z,9Z,12Z)/22:2(13Z,16Z)) (PMID 2833496, 22578199); TG(22:0/18:3(6Z,9Z,12Z)/22:4(7Z,10Z,13Z,16Z)) (PMID 2833496, 22578199); TG(22:0/18:3(6Z,9Z,12Z)/22:5(4Z,7Z,10Z,13Z,16Z)) (PMID 2833496, 22578199); TG(22:0/18:3(6Z,9Z,12Z)/18:3(9Z,12Z,15Z)) (PMID 2833496, 22578199); TG(22:0/18:3(6Z,9Z,12Z)/18:4(6Z,9Z,12Z,15Z)) (PMID 2833496, 22578199); TG(22:0/18:3(6Z,9Z,12Z)/20:4(8Z,11Z,14Z,17Z)) (PMID 2833496, 22578199); TG(22:0/18:3(6Z,9Z,12Z)/20:5(5Z,8Z,11Z,14Z,17Z)) (PMID 2833496, 22578199); TG(22:0/18:3(6Z,9Z,12Z)/22:5(7Z,10Z,13Z,16Z,19Z)) (PMID 2833496, 22578199); TG(22:0/18:3(6Z,9Z,12Z)/22:6(4Z,7Z,10Z,13Z,16Z,19Z)) (PMID 2833496, 22578199); TG(22:0/18:3(6Z,9Z,12Z)/O-18:0) (PMID 2833496, 22578199); TG(22:0/20:2n6/22:0) (PMID 2833496, 22578199); TG(22:0/20:2n6/24:0) (PMID 2833496, 22578199); TG(22:0/20:2n6/14:1(9Z)) (PMID 2833496, 22578199); TG(22:0/20:2n6/16:1(9Z)) (PMID 2833496, 22578199); TG(22:0/20:2n6/18:1(11Z)) (PMID 2833496, 22578199); TG(22:0/20:2n6/18:1(9Z)) (PMID 2833496, 22578199); TG(22:0/20:2n6/20:1(11Z)) (PMID 2833496, 22578199); TG(22:0/20:2n6/20:3(5Z,8Z,11Z)) (PMID 2833496, 22578199); TG(22:0/20:2n6/22:1(13Z)) (PMID 2833496, 22578199); TG(22:0/20:2n6/24:1(15Z)) (PMID 2833496, 22578199); TG(22:0/20:2n6/18:2(9Z,12Z)) (PMID 2833496, 22578199); TG(22:0/20:2n6/18:3(6Z,9Z,12Z)) (PMID 2833496, 22578199); TG(22:0/20:2n6/20:2n6) (PMID 2833496, 22578199); TG(22:0/20:2n6/20:3n6) (PMID 2833496, 22578199); TG(22:0/20:2n6/20:4(5Z,8Z,11Z,14Z)) (PMID 2833496, 22578199); TG(22:0/20:2n6/22:2(13Z,16Z)) (PMID 2833496, 22578199); TG(22:0/20:2n6/22:4(7Z,10Z,13Z,16Z)) (PMID 2833496, 22578199); TG(22:0/20:2n6/22:5(4Z,7Z,10Z,13Z,16Z)) (PMID 2833496, 22578199); TG(22:0/20:2n6/18:3(9Z,12Z,15Z)) (PMID 2833496, 22578199); TG(22:0/20:2n6/18:4(6Z,9Z,12Z,15Z)) (PMID 2833496, 22578199); TG(22:0/20:2n6/20:4(8Z,11Z,14Z,17Z)) (PMID 2833496, 22578199); TG(22:0/20:2n6/20:5(5Z,8Z,11Z,14Z,17Z)) (PMID 2833496, 22578199); TG(22:0/20:2n6/22:5(7Z,10Z,13Z,16Z,19Z)) (PMID 2833496, 22578199); TG(22:0/20:2n6/22:6(4Z,7Z,10Z,13Z,16Z,19Z)) (PMID 2833496, 22578199); TG(22:0/20:2n6/O-18:0) (PMID 2833496, 22578199); TG(22:0/20:3n6/22:0) (PMID 2833496, 22578199); TG(22:0/20:3n6/24:0) (PMID 2833496, 22578199); TG(22:0/20:3n6/14:1(9Z)) (PMID 2833496, 22578199); TG(22:0/20:3n6/16:1(9Z)) (PMID 2833496, 22578199)

Protein: Cholesteryl ester transfer protein (gene CETP, UniProt P11597, HMDBP01622, locus 16q21); also called Lipid transfer protein I (part 12 of 41)